Pentose phosphate pathway in Acinetobacter baumannii AB TG2031
Subsystem of AGORA2 Acinetobacter baumannii AB TG2031, a genome-scale metabolic model of Acinetobacter baumannii AB TG2031, version 2.01. It holds 16 reactions and 15 genes.

1. Deoxyribokinase, EC 2.7.1.15
   ATP + 2-deoxy-D-ribose => 2-deoxy-D-ribose 5-phosphate(2-) + ADP + proton  (cytosol)
   Genes: B777_RS0116115

2. Sedoheptulose 1,7-bisphosphate D-glyceraldehyde-3-phosphate-lyase, EC 4.1.2.13
   Sedoheptulose 1,7-bisphosphate <=> Dihydroxyacetone phosphate + D-Erythrose 4-phosphate  (cytosol)
   Genes: B777_RS0102030

3. Transaldolase, EC 2.2.1.2
   Glyceraldehyde 3-phosphate + Sedoheptulose 7-phosphate <=> D-Erythrose 4-phosphate + D-Fructose 6-phosphate  (cytosol)
   Genes: 1221280.3.1396_41.peg or 1221280.3.1685_41.peg

4. Transketolase, EC 2.2.1.1
   D-Erythrose 4-phosphate + D-xylulose 5-phosphate(2-) <=> D-Fructose 6-phosphate + Glyceraldehyde 3-phosphate  (cytosol)
   Genes: 1221280.3.3060_43.peg or 1221280.3.3061_44.peg or 1221280.3.420_42.peg

5. 2-dehydro-3-deoxy-D-gluconate-6-phosphate, EC 4.1.2.14
   2-Dehydro-3-deoxy-D-gluconate 6-phosphate <=> Glyceraldehyde 3-phosphate + Pyruvate  (cytosol)
   Genes: 1221280.3.188_1.peg

6. Transketolase, EC 2.2.1.1
   alpha-D-Ribose 5-phosphate + D-xylulose 5-phosphate(2-) <=> Glyceraldehyde 3-phosphate + Sedoheptulose 7-phosphate  (cytosol)
   Genes: 1221280.3.3060_43.peg or 1221280.3.3061_44.peg or 1221280.3.420_42.peg

7. Glucose dehydrogenase (ubiquinone-8 as acceptor), periplasmatic
   D-glucose [periplasm] + Water [periplasm] + Ubiquinone-8 [cytosol] => D-gluconate [periplasm] + proton [periplasm] + Ubiquinol-8 [cytosol]

8. gluconokinase, EC 2.7.1.12
   ATP + D-gluconate => 6-Phospho-D-gluconate + ADP + proton  (cytosol)
   Genes: B777_RS0101000

9. 6-phosphogluconate dehydratase, EC 4.2.1.12
   6-Phospho-D-gluconate => 2-Dehydro-3-deoxy-D-gluconate 6-phosphate + Water  (cytosol)
   Genes: 1221280.3.187_2.peg

10. beta-D-Glucose:quinone 1-oxoreductase (menaquinone)
   beta D-glucose + Menaquinone 8 <=> Gluconolactone + Menaquinol 8  (cytosol)
   Genes: 1221280.3.759_17.peg

11. beta-D-Glucose:quinone 1-oxoreductase (ubiquinone), irreversible
   beta D-glucose + Ubiquinone-8 => Gluconolactone + Ubiquinol-8  (cytosol)
   Genes: 1221280.3.759_17.peg

12. Phosphopentomutase, EC 5.4.2.-, 5.4.2.2, 5.4.2.7
   alpha-D-Ribose 1-phosphate <=> alpha-D-Ribose 5-phosphate  (cytosol)

13. Phosphoribosylpyrophosphate Synthetase, EC 2.7.6.1
   ATP + alpha-D-Ribose 5-phosphate <=> AMP + proton + 5-Phospho-alpha-D-ribose 1-diphosphate  (cytosol)
   Genes: B777_RS0114070 or B777_RS0103070

14. Ribose-5-Phosphate Isomerase, EC 5.3.1.6
   alpha-D-Ribose 5-phosphate <=> D-ribulose 5-phosphate(2-)  (cytosol)
   Genes: 1221280.3.3135_39.peg

15. Ribulose 5-Phosphate 3-Epimerase, EC 5.1.3.1
   D-ribulose 5-phosphate(2-) <=> D-xylulose 5-phosphate(2-)  (cytosol)
   Genes: B777_RS0118180

16. Ribokinase, EC 2.7.1.15
   ATP + D-ribose => ADP + proton + alpha-D-Ribose 5-phosphate  (cytosol)
   Genes: B777_RS0116115

Genes: B777_RS0116115, 1221280.3.188_1.peg, 1221280.3.187_2.peg, B777_RS0102030, B777_RS0101000, 1221280.3.759_17.peg, B777_RS0114070, B777_RS0103070, B777_RS0118180, 1221280.3.3135_39.peg, 1221280.3.1396_41.peg, 1221280.3.1685_41.peg, 1221280.3.3060_43.peg, 1221280.3.3061_44.peg, 1221280.3.420_42.peg